# RNA degradation - Staphylococcus aureus subsp. aureus LGA251 (MRSA)
KEGG pathway suf03018
Organism: Staphylococcus aureus subsp. aureus LGA251 (MRSA) (Prokaryotes > Bacteria > Bacilli > Staphylococcus)
The steps and any description are KEGG's general ones. This genome's genes are matched to them by orthology.
Class: Genetic Information Processing > Folding, sorting and degradation

Genes:
eno (SARLGA251_07100): putative enolase [K01689; EC 4.2.1.11]
pnpA (SARLGA251_11850): polyribonucleotide nucleotidyltransferase [K00962; EC 2.7.7.8]
rnr (SARLGA251_07140): putative ribonuclease R [K12573; EC 3.1.13.1]
SARLGA251_18830: putative helicase [K05592; EC 5.6.2.7]
SARLGA251_06540: putative ATP-dependent DNA helicase [K03654; EC 5.6.2.4]
SARLGA251_13940: DEAD/DEAH box helicase family protein [K03654; EC 5.6.2.4]
rho (SARLGA251_19220): transcription termination factor [K03628]
cvfA (SARLGA251_11970): putative exported protein [K18682; EC 3.1.-.-]
SARLGA251_10020: ribonuclease J 1 [K12574; EC 3.1.-.-]
SARLGA251_11860: ribonuclease J 2 [K12574; EC 3.1.-.-]
pfkA (SARLGA251_15900): 6-phosphofructokinase [K00850; EC 2.7.1.11]
dnaK (SARLGA251_14860): chaperone protein [K04043]
groEL (SARLGA251_18310): 60 kDa chaperonin [K04077; EC 5.6.1.7]
hfq (SARLGA251_12140): protein Hfq [K03666]
